Brevundimonas-naejangsanensis (paromita98/RECONSTRUCTION-OF-GENOME-SCALE-METABOLIC-MODEL): CMP-legionaminate biosynthesis I
Organism: Brevundimonas naejangsanensis
3 reactions and 2 genes.

1. L-glutamine:D-fructose-6-phosphate isomerase (deaminating), EC 2.6.1.16, 5.3.1.19
   L-Glutamine + D-fructose-6-phosphate ⇌ L-Glutamate + D-Glucosamine phosphate  (cytosol)
   Genes: NZ_CP032707_1_957394_959205

2. L-glutamine:D-fructose-6-phosphate isomerase (deaminating), EC 2.6.1.16, 5.3.1.19
   L-Glutamine + 6-O-phosphonato-beta-D-fructofuranose ⇌ L-Glutamate + D-Glucosamine phosphate  (cytosol)
   Genes: NZ_CP032707_1_957394_959205

3. D-Glucosamine 1-phosphate 1,6-phosphomutase, EC 5.4.2.10
   D-Glucosamine1-phosphate ⇌ D-Glucosamine phosphate  (cytosol)
   Genes: NZ_CP032707_1_957209_955866